Generic genome-scale metabolic model of Homo sapiens (QuantitativeBiology/ai-hackathon-humangem): Transport reactions (part 9 of 21)
Organism: Homo sapiens
4018 reactions and 538 genes.

reaction | equation | compartment | EC | gene rule | PMID
17Beta-Estradiol 3-Glucosiduronic Acid Transport by ABCa8 | ATP [cytosol] + estradiol-17beta 3-glucuronide [extracellular] + H2O [cytosol] → ADP [cytosol] + estradiol-17beta 3-glucuronide [cytosol] + H+ [cytosol] + Pi [cytosol] | several | - | ABCA8 | -
transport of oxalate (cytosol to extracellular) | 2 HCO3- [cytosol] + oxalate [extracellular] → 2 HCO3- [extracellular] + oxalate [cytosol] | several | - | SLC26A3 or SLC26A1 or SLC26A2 | -
Mitochondrial Carrier (Mc) Tcdb:2.A.29.7.2 | citrate [mitochondria] + oxalate [cytosol] ⇌ citrate [cytosol] + oxalate [mitochondria] | several | - | SLC25A1 | 14598172, 16919238, 17173541, 18406340, 8132483
Citrate Transport, Mitochondrial | citrate [cytosol] + malate [mitochondria] ⇌ citrate [mitochondria] + malate [cytosol] | several | 4.2.1.56 | SLC25A1 | 14598172
Mitochondrial Carrier (Mc) Tcdb:2.A.29.7.2 | citrate [cytosol] + succinate [mitochondria] ⇌ citrate [mitochondria] + succinate [cytosol] | several | - | SLC25A1 | 14598172, 16919238, 17173541, 18406340, 8132483
transport of citrate (cytosol to mitochondria) | citrate [mitochondria] → citrate [cytosol] | several | - | - | -
transport of citrate and PEP (cytosol to mitochondria) | citrate [mitochondria] + PEP [cytosol] ⇌ citrate [cytosol] + PEP [mitochondria] | several | - | SLC25A1 | 14598172
transport of citrate and isocitrate (cytosol to mitochondria) | citrate [cytosol] + isocitrate [mitochondria] ⇌ citrate [mitochondria] + isocitrate [cytosol] | several | - | SLC25A1 | 14598172
transport of citrate and malate (cytosol to mitochondria) | citrate [mitochondria] + H+ [mitochondria] + malate [cytosol] → citrate [cytosol] + H+ [cytosol] + malate [mitochondria] | several | - | SLC25A1 | 14598172, 18406340, 8132483, 16919238, 17173541
transport of cis-aconitate and citrate (cytosol to mitochondria) | cis-aconitate [cytosol] + citrate [mitochondria] ⇌ cis-aconitate [mitochondria] + citrate [cytosol] | several | - | SLC25A1 | 14598172
Mitochondrial Carrier (Mc) Tcdb:2.A.29.7.2 | cis-aconitate [mitochondria] + succinate [cytosol] ⇌ cis-aconitate [cytosol] + succinate [mitochondria] | several | - | SLC25A1 | 14598172, 16919238, 17173541, 18406340, 8132483
Mitochondrial Carrier (Mc) Tcdb:2.A.29.7.2 | cis-aconitate [mitochondria] + malate [cytosol] ⇌ cis-aconitate [cytosol] + malate [mitochondria] | several | - | SLC25A1 | 14598172, 16919238, 17173541, 18406340, 8132483
Mitochondrial Carrier (Mc) Tcdb:2.A.29.7.2 | cis-aconitate [mitochondria] + oxalate [cytosol] ⇌ cis-aconitate [cytosol] + oxalate [mitochondria] | several | - | SLC25A1 | 14598172, 16919238, 17173541, 18406340, 8132483
transport of cis-aconitate and isocitrate (cytosol to mitochondria) | cis-aconitate [cytosol] + isocitrate [mitochondria] ⇌ cis-aconitate [mitochondria] + isocitrate [cytosol] | several | - | SLC25A1 | 14598172
transport of cis-aconitate and PEP (cytosol to mitochondria) | cis-aconitate [mitochondria] + PEP [cytosol] ⇌ cis-aconitate [cytosol] + PEP [mitochondria] | several | - | SLC25A1 | 14598172
transport of cis-aconitate and succinate (cytosol to mitochondria) | cis-aconitate [cytosol] + H+ [cytosol] + succinate [mitochondria] → cis-aconitate [mitochondria] + H+ [mitochondria] + succinate [cytosol] | several | - | SLC25A1 | 14598172
Mitochondrial Carrier (Mc) Tcdb:2.A.29.7.2 | isocitrate [mitochondria] + succinate [cytosol] ⇌ isocitrate [cytosol] + succinate [mitochondria] | several | - | SLC25A1 | 14598172, 16919238, 17173541, 18406340, 8132483
Mitochondrial Carrier (Mc) Tcdb:2.A.29.7.2 | isocitrate [mitochondria] + oxalate [cytosol] ⇌ isocitrate [cytosol] + oxalate [mitochondria] | several | - | SLC25A1 | 14598172, 16919238, 17173541, 18406340, 8132483
transport of isocitrate and succinate (cytosol to mitochondria) | H+ [cytosol] + isocitrate [cytosol] + succinate [mitochondria] → H+ [mitochondria] + isocitrate [mitochondria] + succinate [cytosol] | several | - | SLC25A1 | 14598172
transport of isocitrate and PEP (cytosol to mitochondria) | isocitrate [mitochondria] + PEP [cytosol] ⇌ isocitrate [cytosol] + PEP [mitochondria] | several | - | SLC25A1 | 14598172
transport of isocitrate and malate (cytosol to mitochondria) | H+ [cytosol] + isocitrate [cytosol] + malate [mitochondria] → H+ [mitochondria] + isocitrate [mitochondria] + malate [cytosol] | several | - | SLC25A1 | 14598172
transport of fumarate and malate (cytosol to mitochondria) | fumarate [cytosol] + malate [mitochondria] ⇌ fumarate [mitochondria] + malate [cytosol] | several | - | SLC25A11 | 14598172, 17173541, 18406340, 10585886, 4424886, 4441366, 5099217, 8329439
transport of fumarate and succinate (cytosol to mitochondria) | fumarate [cytosol] + succinate [mitochondria] ⇌ fumarate [mitochondria] + succinate [cytosol] | several | - | SLC25A10 | 14598172, 17173541, 18406340, 10585886, 4424886, 4441366, 5099217, 8329439
transport of fumarate and thiosulfate (cytosol to mitochondria) | fumarate [cytosol] + thiosulfate [mitochondria] ⇌ fumarate [mitochondria] + thiosulfate [cytosol] | several | - | SLC25A10 | -
transport of fumarate and sulfite (cytosol to mitochondria) | fumarate [cytosol] + sulfite [mitochondria] ⇌ fumarate [mitochondria] + sulfite [cytosol] | several | - | SLC25A10 | -
transport of fumarate and sulfate (cytosol to mitochondria) | fumarate [cytosol] + sulfate [mitochondria] ⇌ fumarate [mitochondria] + sulfate [cytosol] | several | - | SLC25A10 | -
transport of sulfate (cytosol to extracellular) | 2 ATP [cytosol] + 2 H2O [cytosol] + sulfate [cytosol] → 2 ADP [cytosol] + 2 H+ [cytosol] + 2 Pi [cytosol] + sulfate [extracellular] | several | - | - | 15297262
transport of sulfate (cytosol to extracellular) | 2 Na+ [extracellular] + sulfate [extracellular] → 2 Na+ [cytosol] + sulfate [cytosol] | several | - | SLC13A1 or SLC13A4 | -
Active Transport | ATP [cytosol] + H2O [cytosol] + sulfate [cytosol] → ADP [cytosol] + H+ [cytosol] + Pi [cytosol] + sulfate [extracellular] | several | 4.1.3.6 | - | 15297262
transport of sulfate (cytosol to extracellular) | 3 Na+ [extracellular] + sulfate [extracellular] → 3 Na+ [cytosol] + sulfate [cytosol] | several | - | SLC13A1 | -
transport of succinate and sulfate (cytosol to mitochondria) | succinate [cytosol] + sulfate [mitochondria] ⇌ succinate [mitochondria] + sulfate [cytosol] | several | - | SLC25A10 | 14598172, 10585886, 4424886, 4441366, 5099217, 8329439
transport of succinate and sulfite (cytosol to mitochondria) | succinate [cytosol] + sulfite [mitochondria] ⇌ succinate [mitochondria] + sulfite [cytosol] | several | - | SLC25A10 | 14598172, 10585886, 4424886, 4441366, 5099217, 8329439
transport of citrate and succinate (cytosol to mitochondria) | citrate [cytosol] + H+ [cytosol] + succinate [mitochondria] → citrate [mitochondria] + H+ [mitochondria] + succinate [cytosol] | several | - | SLC25A1 | 14598172
transport of succinate (cytosol to mitochondria) | Pi [mitochondria] + succinate [cytosol] → Pi [cytosol] + succinate [mitochondria] | several | - | SLC25A10 | 14598172, 10585886, 4424886, 4441366, 5099217, 8329439
transport of succinate (cytosol to peroxisome) | succinate [cytosol] ⇌ succinate [peroxisome] | several | - | PXMP2 | 19352492
succinate transport via proton symport | 2 H+ [cytosol] + succinate [cytosol] → 2 H+ [extracellular] + succinate [extracellular] | several | - | SLC16A1 | 32946811, 35363247
transport of succinate (cytosol to extracellular) | 3 Na+ [extracellular] + succinate [extracellular] → 3 Na+ [cytosol] + succinate [cytosol] | several | - | SLC13A3 | 12739168, 12915942
transport of succinate (cytosol to extracellular) | 2 Na+ [extracellular] + succinate [extracellular] → 2 Na+ [cytosol] + succinate [cytosol] | several | - | SLC13A2 | -
transport of succinate (cytosol to extracellular) | Na+ [extracellular] + succinate [extracellular] → Na+ [cytosol] + succinate [cytosol] | several | - | SLC13A2 | -
transport of sulfite (cytosol to extracellular) | Na+ [cytosol] + sulfite [cytosol] ⇌ Na+ [extracellular] + sulfite [extracellular] | several | - | - | -
Transport of Methylmalonate, Antiport with Sulphite | methylmalonate [cytosol] + sulfite [extracellular] ⇌ methylmalonate [extracellular] + sulfite [cytosol] | several | - | - | 18213522
Transport of Methylmalonate, Antiport with Sulphate | methylmalonate [cytosol] + sulfate [extracellular] ⇌ methylmalonate [extracellular] + sulfate [cytosol] | several | - | - | 18213522
Transport of Methylmalonate, Antiport with Thio-Sulphate | methylmalonate [cytosol] + thiosulfate [extracellular] ⇌ methylmalonate [extracellular] + thiosulfate [cytosol] | several | - | - | 18213522
Transport of Methylmalonate, Antiport with Phsophate | methylmalonate [cytosol] + Pi [extracellular] ⇌ methylmalonate [extracellular] + Pi [cytosol] | several | - | - | 18213522
transport of malate and thiosulfate (cytosol to mitochondria) | malate [cytosol] + thiosulfate [mitochondria] ⇌ malate [mitochondria] + thiosulfate [cytosol] | several | - | SLC25A10 | -
transport of malate and OAA (cytosol to mitochondria) | malate [mitochondria] + OAA [cytosol] → malate [cytosol] + OAA [mitochondria] | several | - | - | -
transport of malate (cytosol to mitochondria) | malate [cytosol] + Pi [mitochondria] → malate [mitochondria] + Pi [cytosol] | several | - | SLC25A10 | 14598172, 10585886, 4424886, 4441366, 5099217, 8329439
transport of malate and sulfate (cytosol to mitochondria) | malate [cytosol] + sulfate [mitochondria] ⇌ malate [mitochondria] + sulfate [cytosol] | several | - | SLC25A10 | 14598172, 10585886, 4424886, 4441366, 5099217, 8329439
transport of malate and sulfite (cytosol to mitochondria) | malate [cytosol] + sulfite [mitochondria] ⇌ malate [mitochondria] + sulfite [cytosol] | several | - | SLC25A10 | 14598172, 10585886, 4424886, 4441366, 5099217, 8329439
transport of cis-aconitate and malate (cytosol to mitochondria) | cis-aconitate [cytosol] + H+ [cytosol] + malate [mitochondria] → cis-aconitate [mitochondria] + H+ [mitochondria] + malate [cytosol] | several | - | SLC25A1 | 14598172
Transport Reaction for Malate | malate [peroxisome] ⇌ malate [cytosol] | several | - | PXMP2 | 17173541, 19352492
Transport of L-Malate | malate [extracellular] ⇌ malate [cytosol] | several | - | - | -
sulfite:ferricytochrome-c oxidoreductase | 2 ferricytochrome C [mitochondria] + H2O [cytosol] + sulfite [cytosol] → 2 ferrocytochrome C [mitochondria] + 2 H+ [cytosol] + sulfate [cytosol] | several | 1.8.2.1 | SUOX | 17459792
transport of malonate and sulfate (cytosol to mitochondria) | malonate [cytosol] + sulfate [mitochondria] ⇌ malonate [mitochondria] + sulfate [cytosol] | several | - | SLC25A10 | 14598172, 10585886, 4424886, 4441366, 5099217, 8329439
transport of malonate and sulfite (cytosol to mitochondria) | malonate [cytosol] + sulfite [mitochondria] ⇌ malonate [mitochondria] + sulfite [cytosol] | several | - | SLC25A10 | 14598172, 10585886, 4424886, 4441366, 5099217, 8329439
transport of chloride and sulfate (cytosol to extracellular) | chloride [extracellular] + 2 sulfate [cytosol] → chloride [cytosol] + 2 sulfate [extracellular] | several | - | SLC26A6 | -
transport of oxalate and sulfate (cytosol to extracellular) | oxalate [cytosol] + 2 sulfate [extracellular] → oxalate [extracellular] + 2 sulfate [cytosol] | several | - | SLC26A6 | -
transport of sulfate (cytosol to lysosome) | sulfate [cytosol] ⇌ sulfate [lysosome] | several | - | - | -
Transport of 5-Hydroxyindoleacetate | 5-hydroxyindoleacetate [extracellular] + sulfate [cytosol] ⇌ 5-hydroxyindoleacetate [cytosol] + sulfate [extracellular] | several | - | SLC4A1 | -
transport of sulfate (cytosol to extracellular) | 2 H+ [extracellular] + sulfate [extracellular] → 2 H+ [cytosol] + sulfate [cytosol] | several | - | SLC26A1 or SLC26A2 | -
transport of sulfate (cytosol to endoplasmic reticulum) | sulfate [endoplasmic reticulum] ⇌ sulfate [cytosol] | several | - | - | -
Transport of Quinolinic Acid | quinolinate [extracellular] + sulfate [cytosol] ⇌ quinolinate [cytosol] + sulfate [extracellular] | several | - | SLC22A6 | -
transport of isocitrate and oxalate (cytosol to mitochondria) | H+ [cytosol] + isocitrate [cytosol] + oxalate [mitochondria] → H+ [mitochondria] + isocitrate [mitochondria] + oxalate [cytosol] | several | - | SLC25A1 | 14598172
transport of oxalate (cytosol to mitochondria) | oxalate [cytosol] + Pi [mitochondria] → oxalate [mitochondria] + Pi [cytosol] | several | - | SLC25A10 | 14598172, 10585886, 4424886, 4441366, 5099217, 8329439
transport of citrate and oxalate (cytosol to mitochondria) | citrate [cytosol] + H+ [cytosol] + oxalate [mitochondria] → citrate [mitochondria] + H+ [mitochondria] + oxalate [cytosol] | several | - | SLC25A1 | 14598172
transport of chloride and oxalate (cytosol to extracellular) | 2 chloride [extracellular] + oxalate [cytosol] → 2 chloride [cytosol] + oxalate [extracellular] | several | - | SLC26A6 | -
transport of cis-aconitate and oxalate (cytosol to mitochondria) | cis-aconitate [cytosol] + H+ [cytosol] + oxalate [mitochondria] → cis-aconitate [mitochondria] + H+ [mitochondria] + oxalate [cytosol] | several | - | - | 14598172
transport of isocitrate (cytosol to peroxisome) | isocitrate [cytosol] ⇌ isocitrate [peroxisome] | several | - | PXMP2 | 19352492
Transport of Isocitrate | isocitrate [extracellular] ⇌ isocitrate [cytosol] | several | - | - | -
Transport of Cis-Aconitate, Extracellular | cis-aconitate [cytosol] + 3 Na+ [cytosol] ⇌ cis-aconitate [extracellular] + 3 Na+ [extracellular] | several | - | - | -
transport of HCO3- and Na+ (cytosol to extracellular) | 2 HCO3- [cytosol] + Na+ [cytosol] → 2 HCO3- [extracellular] + Na+ [extracellular] | several | - | SLC4A7 or SLC4A4 or SLC4A9 or SLC4A5 | -
transport of HCO3- and Na+ (cytosol to extracellular) | 3 HCO3- [cytosol] + Na+ [cytosol] → 3 HCO3- [extracellular] + Na+ [extracellular] | several | - | SLC4A7 or SLC4A4 or SLC4A9 or SLC4A5 | -
transport of leukotriene C4 (cytosol to extracellular) | HCO3- [cytosol] + leukotriene C4 [extracellular] → HCO3- [extracellular] + leukotriene C4 [cytosol] | several | - | SLCO1B3 or SLCO1B1 | -
transport of leukotriene C4 (cytosol to extracellular) | leukotriene C4 [cytosol] → leukotriene C4 [extracellular] | several | - | ABCC1 | 2753893, 10064732
Leukotriene Transport by ABCa8 | ATP [cytosol] + H2O [cytosol] + leukotriene C4 [extracellular] → ADP [cytosol] + H+ [cytosol] + leukotriene C4 [cytosol] + Pi [cytosol] | several | - | ABCA8 | -
transport of bilirubin (cytosol to extracellular) | bilirubin [extracellular] + HCO3- [cytosol] → bilirubin [cytosol] + HCO3- [extracellular] | several | - | SLCO1B1 | -
transport of cholate (cytosol to extracellular) | cholate [extracellular] + HCO3- [cytosol] → cholate [cytosol] + HCO3- [extracellular] | several | - | SLCO1A2 or SLCO1B3 or SLCO1B1 | -
transport of cholate (cytosol to endoplasmic reticulum) | cholate [cytosol] ⇌ cholate [endoplasmic reticulum] | several | - | - | 15975683
transport of cholate (cytosol to extracellular) | ATP [cytosol] + cholate [cytosol] + H2O [cytosol] → ADP [cytosol] + cholate [extracellular] + H+ [cytosol] + Pi [cytosol] | several | - | ABCB11 or ABCC3 | -
transport of cholate (cytosol to extracellular) | cholate [extracellular] + 2 Na+ [extracellular] → cholate [cytosol] + 2 Na+ [cytosol] | several | - | SLC10A1 or SLC10A2 | -
transport of glycocholate (cytosol to extracellular) | glycocholate [extracellular] + HCO3- [cytosol] → glycocholate [cytosol] + HCO3- [extracellular] | several | - | SLCO1A2 or SLCO1B3 or SLCO1B1 | -
Bile Acid Intracellular Transport | glycocholate [extracellular] ⇌ glycocholate [cytosol] | several | 2.4.1.88 | - | -
Bile Acid Intracellular Transport | glycocholate [peroxisome] ⇌ glycocholate [cytosol] | several | - | - | -
transport of glycocholate and lepidimoide (cytosol to extracellular) | glycocholate [cytosol] + lepidimoide [cytosol] ⇌ glycocholate [extracellular] + lepidimoide [extracellular] | several | - | SLC10A1 | 15975683
transport of glycochenodeoxycholate and lepidimoide (cytosol to extracellular) | glycochenodeoxycholate [cytosol] + lepidimoide [cytosol] ⇌ glycochenodeoxycholate [extracellular] + lepidimoide [extracellular] | several | - | - | -
Bile Acid Intracellular Transport | glycochenodeoxycholate [extracellular] ⇌ glycochenodeoxycholate [cytosol] | several | 1.14.19.1 | - | -
Bile Acid Intracellular Transport | glycochenodeoxycholate [peroxisome] ⇌ glycochenodeoxycholate [cytosol] | several | 1.14.19.1 | - | -
transport of prostaglandin D2 (cytosol to extracellular) | HCO3- [cytosol] + prostaglandin D2 [extracellular] → HCO3- [extracellular] + prostaglandin D2 [cytosol] | several | - | SLCO2A1 | -
transport of prostaglandin D2 (cytosol to endoplasmic reticulum) | prostaglandin D2 [cytosol] ⇌ prostaglandin D2 [endoplasmic reticulum] | several | - | - | -
transport of prostaglandin E1 (cytosol to extracellular) | HCO3- [cytosol] + prostaglandin E1 [extracellular] → HCO3- [extracellular] + prostaglandin E1 [cytosol] | several | - | SLCO2A1 | -
transport of prostaglandin E1 (cytosol to extracellular) | ATP [cytosol] + H2O [cytosol] + prostaglandin E1 [cytosol] → ADP [cytosol] + H+ [cytosol] + Pi [cytosol] + prostaglandin E1 [extracellular] | several | - | ABCC4 | -
transport of prostaglandin E1 (cytosol to extracellular) | prostaglandin E1 [extracellular] → prostaglandin E1 [cytosol] | several | - | SLCO2A1 or SLCO3A1 | 12883891, 12856180, 11023036, 1554704, 18021224, 4553030, 793184, 8725559, 8781017, 12739169
transport of prostaglandin H2 (cytosol to extracellular) | HCO3- [cytosol] + prostaglandin H2 [extracellular] → HCO3- [extracellular] + prostaglandin H2 [cytosol] | several | - | SLCO2A1 | -
transport of prostaglandin H2 (cytosol to endoplasmic reticulum) | prostaglandin H2 [cytosol] ⇌ prostaglandin H2 [endoplasmic reticulum] | several | - | - | -
transport of prostaglandin H2 (cytosol to extracellular) | prostaglandin H2 [cytosol] ⇌ prostaglandin H2 [extracellular] | several | - | SLC22A10 | 12883891, 12856180, 11023036, 1554704, 18021224, 4553030, 793184, 8725559, 8781017, 12739169
transport of prostaglandin I2 (cytosol to extracellular) | HCO3- [cytosol] + prostaglandin I2 [extracellular] → HCO3- [extracellular] + prostaglandin I2 [cytosol] | several | - | - | -
transport of prostaglandin I2 (cytosol to endoplasmic reticulum) | prostaglandin I2 [cytosol] ⇌ prostaglandin I2 [endoplasmic reticulum] | several | - | - | -
transport of prostaglandin I2 (cytosol to extracellular) | prostaglandin I2 [cytosol] ⇌ prostaglandin I2 [extracellular] | several | - | SLC22A10 | 12883891, 12856180, 11023036, 1554704, 18021224, 4553030, 793184, 8725559, 8781017, 12739169
Transport by OATP1B Carriers into Extracellular Space | coproporphyrin I [extracellular] + HCO3- [cytosol] → coproporphyrin I [cytosol] + HCO3- [extracellular] | several | - | SLCO1B3 or SLCO1B1 | 26383540
transport of coproporphyrin I (cytosol to extracellular) | coproporphyrin I [cytosol] ⇌ coproporphyrin I [extracellular] | several | - | - | -
Transport by Atb Binding Cassette Transporter ABCc2 into Extracellular Space | ATP [cytosol] + coproporphyrin I [cytosol] + H2O [cytosol] → ADP [cytosol] + coproporphyrin I [extracellular] + H+ [cytosol] + Pi [cytosol] | several | 7.6.2.2 | ABCC2 | 19656454
Transport by OATP1B Carriers into Extracellular Space | coproporphyrin III [extracellular] + HCO3- [cytosol] → coproporphyrin III [cytosol] + HCO3- [extracellular] | several | 7.6.2.2 | SLCO1B3 or SLCO1B1 or SLCO2B1 | 26383540
transport of coproporphyrin III (cytosol to extracellular) | coproporphyrin III [cytosol] ⇌ coproporphyrin III [extracellular] | several | - | - | -
Transport by Atb Binding Cassette Transporter ABCc2 into Extracellular Space | ATP [cytosol] + coproporphyrin III [cytosol] + H2O [cytosol] → ADP [cytosol] + coproporphyrin III [extracellular] + H+ [cytosol] + Pi [cytosol] | several | - | ABCC2 or ABCB6 | 19656454, 25573285
transport of malonate (cytosol to extracellular) | malonate [cytosol] ⇌ malonate [extracellular] | several | - | - | -
transport of chloride and hydroxide (cytosol to extracellular) | 2 chloride [extracellular] + hydroxide [cytosol] → 2 chloride [cytosol] + hydroxide [extracellular] | several | - | SLC26A6 | -
transport of 5-formyl-THF and hydroxide (cytosol to extracellular) | 5-formyl-THF [cytosol] + hydroxide [extracellular] ⇌ 5-formyl-THF [extracellular] + hydroxide [cytosol] | several | - | SLC19A1 | 9602167
5-Formyltetrahydrofolate Transport via Anion Antiport | 5-formyl-THF [extracellular] + H2O [cytosol] ⇌ 5-formyl-THF [cytosol] + H2O [extracellular] | several | - | SLC19A1 | 11375437, 14770311
transport of 5-methyl-THF and hydroxide (cytosol to extracellular) | 5-methyl-THF [cytosol] + hydroxide [extracellular] ⇌ 5-methyl-THF [extracellular] + hydroxide [cytosol] | several | - | SLC19A1 | 9602167
5-Methyltetrahydrofolate Transport via Anion Antiport | 5-methyl-THF [extracellular] + H2O [cytosol] ⇌ 5-methyl-THF [cytosol] + H2O [extracellular] | several | - | SLC19A1 | 11375437, 14770311
transport of 5-methyl-THF (cytosol to extracellular) | 5-methyl-THF [cytosol] ⇌ 5-methyl-THF [extracellular] | several | - | FOLR1 or FOLR3 | -
transport of hydroxide and THF (cytosol to extracellular) | hydroxide [extracellular] + THF [cytosol] ⇌ hydroxide [cytosol] + THF [extracellular] | several | - | SLC19A1 | 9602167
transport of hydroxide and thiamin-P (cytosol to extracellular) | hydroxide [cytosol] + thiamin-P [extracellular] ⇌ hydroxide [extracellular] + thiamin-P [cytosol] | several | - | SLC19A1 | 9602167
transport of hydroxide and thiamin-PPP (cytosol to extracellular) | 3 hydroxide [extracellular] + thiamin-PPP [cytosol] → 3 hydroxide [cytosol] + thiamin-PPP [extracellular] | several | - | SLC19A1 | 9602167
Hydroxyprogesterone Transport, Antiport | 20alpha-hydroxy-4-pregnen-3-one [extracellular] + hydroxide [cytosol] ⇌ 20alpha-hydroxy-4-pregnen-3-one [cytosol] + hydroxide [extracellular] | several | - | - | 17687501
transport of 20alpha-hydroxy-4-pregnen-3-one (cytosol to extracellular) | 20alpha-hydroxy-4-pregnen-3-one [cytosol] ⇌ 20alpha-hydroxy-4-pregnen-3-one [extracellular] | several | - | - | -
Hydroxyprogesterone Transport, Active | 20alpha-hydroxy-4-pregnen-3-one [extracellular] + ATP [cytosol] + H2O [cytosol] + Na+ [extracellular] → 20alpha-hydroxy-4-pregnen-3-one [cytosol] + ADP [cytosol] + H+ [cytosol] + Na+ [cytosol] + Pi [cytosol] | several | - | - | 14980004
Transport of Trans-4-Coumarate, Extracellular | 4-coumarate [cytosol] + hydroxide [extracellular] ⇌ 4-coumarate [extracellular] + hydroxide [cytosol] | several | - | SLC22A11 | 21538853, 17229912
Transport by Rfc into Extracellular Space | 5,10-methylene-THF [extracellular] + hydroxide [cytosol] ⇌ 5,10-methylene-THF [cytosol] + hydroxide [extracellular] | several | - | SLC19A1 | 12852262
transport of 5,10-methylene-THF (cytosol to mitochondria) | 5,10-methylene-THF [cytosol] ⇌ 5,10-methylene-THF [mitochondria] | several | - | - | -
Transport by ABCa11 into Extracellular Space | 5,10-methylene-THF [cytosol] + ATP [cytosol] + H2O [cytosol] → 5,10-methylene-THF [extracellular] + ADP [cytosol] + H+ [cytosol] + Pi [cytosol] | several | - | ABCB4 or ABCC2 or ABCC1 or ABCC5 or ABCG2 or ABCC11 or ABCC4 | 21568705
Transport by Pcet into Extracellular Space | 5,10-methylene-THF [extracellular] + H+ [extracellular] → 5,10-methylene-THF [cytosol] + H+ [cytosol] | several | - | SLC46A1 | 24653705, 23609145
Transport by Folr into Extracellular Space | 5,10-methylene-THF [extracellular] → 5,10-methylene-THF [cytosol] | several | 7.6.2.2 | FOLR1 or FOLR3 or FOLR2 | 21568705
Thiamine Monophosphate Transport in via Anion Antiport | H2O [cytosol] + thiamin-P [extracellular] ⇌ H2O [extracellular] + thiamin-P [cytosol] | several | - | SLC19A1 | 10542220, 14770311
Thiamine Monophosphate Transport (Passive - Red Blood Cell) | thiamin-P [extracellular] ⇌ thiamin-P [cytosol] | several | - | - | 21749716
Antiport of thiamine-diphosphate and thiamine-phosphate | thiamin-P [cytosol] + thiamin-PP [mitochondria] ⇌ thiamin-P [mitochondria] + thiamin-PP [cytosol] | several | - | SLC25A19 | 17035501
Antiport of thiamine-phosphate and dATP | dATP [cytosol] + thiamin-P [mitochondria] ⇌ dATP [mitochondria] + thiamin-P [cytosol] | several | - | SLC25A19 | 17035501
Antiport of thiamine-diphosphate and dATP | dATP [cytosol] + thiamin-PP [mitochondria] ⇌ dATP [mitochondria] + thiamin-PP [cytosol] | several | - | SLC25A19 | 17035501
Tetrahydrofolate Transport via Anion Antiport | H2O [cytosol] + THF [extracellular] ⇌ H2O [extracellular] + THF [cytosol] | several | - | SLC19A1 | 11375437, 14770311
transport of THF (cytosol to mitochondria) | THF [cytosol] ⇌ THF [mitochondria] | several | - | - | -
transport of THF (cytosol to lysosome) | THF [cytosol] ⇌ THF [lysosome] | several | - | - | -
Bile Acid Intracellular Transport | taurocholate [extracellular] ⇌ taurocholate [cytosol] | several | 6.2.1.5 | - | -
Bile Acid Intracellular Transport | taurocholate [peroxisome] ⇌ taurocholate [cytosol] | several | 3.2.1.26 | - | -
transport of prostaglandin G2 (cytosol to endoplasmic reticulum) | prostaglandin G2 [cytosol] ⇌ prostaglandin G2 [endoplasmic reticulum] | several | - | - | -
transport of prostaglandin G2 (cytosol to extracellular) | prostaglandin G2 [cytosol] ⇌ prostaglandin G2 [extracellular] | several | - | SLC22A10 | 12883891, 12856180, 11023036, 1554704, 18021224, 4553030, 793184, 8725559, 8781017, 12739169
transport of prostaglandin F2beta (cytosol to extracellular) | prostaglandin F2beta [cytosol] ⇌ prostaglandin F2beta [extracellular] | several | - | SLC22A10 | 12883891, 12856180, 11023036, 1554704, 18021224, 4553030, 793184, 8725559, 8781017, 12739169
transport of prostaglandin F1alpha (cytosol to extracellular) | prostaglandin F1alpha [cytosol] ⇌ prostaglandin F1alpha [extracellular] | several | - | SLC22A10 | 12883891, 12856180, 11023036, 1554704, 18021224, 4553030, 793184, 8725559, 8781017, 12739169
transport of prostaglandin E3 (cytosol to extracellular) | prostaglandin E3 [cytosol] ⇌ prostaglandin E3 [extracellular] | several | - | - | 12883891, 12856180, 11023036, 1554704, 18021224, 4553030, 793184, 8725559, 8781017, 12739169
Transport of Prostaglandin E3, Lactate Antiport | L-lactate [extracellular] + prostaglandin E3 [cytosol] ⇌ L-lactate [cytosol] + prostaglandin E3 [extracellular] | several | - | - | 11997326
Transport of L-Lactate via Diffusion, Mitochondrial | L-lactate [cytosol] → L-lactate [mitochondria] | several | 2.3.1.21 | - | 12096044, 16126913, 9733774
transport of L-lactate (cytosol to mitochondria) | H+ [cytosol] + L-lactate [cytosol] ⇌ H+ [mitochondria] + L-lactate [mitochondria] | several | - | SLC16A1 | 12811560, 18305372
transport of L-lactate (cytosol to peroxisome) | H+ [cytosol] + L-lactate [cytosol] ⇌ H+ [peroxisome] + L-lactate [peroxisome] | several | - | SLC16A1 | 12739169, 18305372
Lactate Transport | L-lactate [peroxisome] → L-lactate [cytosol] | several | - | PXMP2 | 17173541, 19352492
transport of L-lactate (cytosol to extracellular) | H+ [extracellular] + L-lactate [extracellular] ⇌ H+ [cytosol] + L-lactate [cytosol] | several | - | SLC16A8 or SLC16A7 or SLC16A3 or SLC16A1 or SLC16A4 or SLC16A5 | 12739169, 18305372, 11101640, 23935841, 31719150
transport of L-lactate and pyruvate (cytosol to extracellular) | L-lactate [cytosol] + pyruvate [extracellular] ⇌ L-lactate [extracellular] + pyruvate [cytosol] | several | - | SLC16A8 or SLC16A7 or SLC16A3 or SLC16A1 or SLC16A4 or SLC16A5 | 12739169
transport of formate and L-lactate (cytosol to extracellular) | formate [extracellular] + L-lactate [cytosol] ⇌ formate [cytosol] + L-lactate [extracellular] | several | - | SLC16A8 or SLC16A7 or SLC16A3 or SLC16A1 or SLC16A4 or SLC16A5 | 12739169
transport of formate (cytosol to endoplasmic reticulum) | formate [cytosol] ⇌ formate [endoplasmic reticulum] | several | - | SLC19A1 | 11300510, 16171773, 18288723, 3768436, 911815
transport of formate (cytosol to mitochondria) | formate [cytosol] ⇌ formate [mitochondria] | several | - | SLC19A1 | 11300510, 16171773, 18288723, 3768436, 911815
transport of formate and pyruvate (cytosol to extracellular) | formate [cytosol] + pyruvate [extracellular] ⇌ formate [extracellular] + pyruvate [cytosol] | several | - | SLC16A8 or SLC16A7 or SLC16A1 or SLC16A4 or SLC16A5 | 12739169
transport of formate and propanoate (cytosol to extracellular) | formate [cytosol] + propanoate [extracellular] ⇌ formate [extracellular] + propanoate [cytosol] | several | - | SLC16A1 or SLC16A4 or SLC16A5 | 12739169
transport of butyrate and formate (cytosol to extracellular) | butyrate [cytosol] + formate [extracellular] ⇌ butyrate [extracellular] + formate [cytosol] | several | - | SLC16A4 or SLC16A5 | 12739169
transport of butyrate and propanoate (cytosol to extracellular) | butyrate [cytosol] + propanoate [extracellular] ⇌ butyrate [extracellular] + propanoate [cytosol] | several | - | SLC16A7 or SLC16A1 or SLC16A4 or SLC16A5 | 12739169
transport of butyrate and L-lactate (cytosol to extracellular) | butyrate [extracellular] + L-lactate [cytosol] ⇌ butyrate [cytosol] + L-lactate [extracellular] | several | - | SLC16A8 or SLC16A7 or SLC16A3 or SLC16A1 or SLC16A4 or SLC16A5 | 12739169
transport of butyrate and retinoate (cytosol to extracellular) | butyrate [cytosol] + retinoate [extracellular] ⇌ butyrate [extracellular] + retinoate [cytosol] | several | - | SLC16A4 or SLC16A5 | 12739169
Butyrate Transport by Smct1 | butyrate [extracellular] + Na+ [extracellular] ⇌ butyrate [cytosol] + Na+ [cytosol] | several | - | SLC5A8 | -
Butyrate Transport via Proton Symport, Reversible | butyrate [extracellular] + H+ [extracellular] ⇌ butyrate [cytosol] + H+ [cytosol] | several | - | SLC16A1 | 10510291, 11827462, 12739169, 7835905, 8476015, 9508842, 9649795, 9824713
transport of formate and retinoate (cytosol to extracellular) | formate [cytosol] + retinoate [extracellular] ⇌ formate [extracellular] + retinoate [cytosol] | several | - | SLC16A4 or SLC16A5 | 12739169
transport of propanoate and retinoate (cytosol to extracellular) | propanoate [cytosol] + retinoate [extracellular] ⇌ propanoate [extracellular] + retinoate [cytosol] | several | - | SLC16A8 or SLC16A4 or SLC16A5 | 12739169
Propionate Transport, Diffusion | propanoate [extracellular] → propanoate [cytosol] | several | - | - | 8135845
Propionate Transport, Diffusion | propanoate [cytosol] → propanoate [mitochondria] | several | - | - | 8135845
transport of propanoate and pyruvate (cytosol to extracellular) | propanoate [cytosol] + pyruvate [extracellular] ⇌ propanoate [extracellular] + pyruvate [cytosol] | several | - | SLC16A8 or SLC16A7 or SLC16A3 or SLC16A1 or SLC16A4 or SLC16A5 | 12739169
transport of L-lactate and propanoate (cytosol to extracellular) | L-lactate [cytosol] + propanoate [extracellular] ⇌ L-lactate [extracellular] + propanoate [cytosol] | several | - | SLC16A8 or SLC16A7 or SLC16A3 or SLC16A1 or SLC16A4 or SLC16A5 | 12739169
transport of L-lactate and retinoate (cytosol to extracellular) | L-lactate [cytosol] + retinoate [extracellular] ⇌ L-lactate [extracellular] + retinoate [cytosol] | several | - | SLC16A8 or SLC16A7 or SLC16A3 or SLC16A1 or SLC16A4 or SLC16A5 | 12739169
transport of L-lactate (cytosol to extracellular) | L-lactate [extracellular] + Na+ [extracellular] → L-lactate [cytosol] + Na+ [cytosol] | several | - | SLC5A8 | -
transport of L-lactate and urate (cytosol to extracellular) | L-lactate [cytosol] + urate [extracellular] → L-lactate [extracellular] + urate [cytosol] | several | - | SLC22A12 | -
Transport of 15-Keto-Prostaglandin F2A, Lactate Antiport | 15-keto-prostaglandin F2alpha [cytosol] + L-lactate [extracellular] ⇌ 15-keto-prostaglandin F2alpha [extracellular] + L-lactate [cytosol] | several | 3.1.1.4 | - | 11997326
Transport of Prostaglandin A2, Lactate Antiport | L-lactate [extracellular] + prostaglandin A2 [cytosol] ⇌ L-lactate [cytosol] + prostaglandin A2 [extracellular] | several | - | - | 11997326
Transport of Prostaglandin J2, Lactate Antiport | L-lactate [extracellular] + prostaglandin J2 [cytosol] ⇌ L-lactate [cytosol] + prostaglandin J2 [extracellular] | several | - | - | 11997326
Transport of 6-Oxo-Prostaglandin F1Alpha, Lactate Antiport | 6-oxo-prostaglandin F1alpha [cytosol] + L-lactate [extracellular] ⇌ 6-oxo-prostaglandin F1alpha [extracellular] + L-lactate [cytosol] | several | - | - | 11997326
Transport of 15-Deoxy-Pgd2, Antiport with Lactate | 15-deoxy-delta-12,14-PGD2 [cytosol] + L-lactate [extracellular] ⇌ 15-deoxy-delta-12,14-PGD2 [extracellular] + L-lactate [cytosol] | several | - | - | 11997326
Transport of Prostaglandin J2, Diffusion | prostaglandin J2 [cytosol] ⇌ prostaglandin J2 [extracellular] | several | - | - | -
transport of prostaglandin A2 (cytosol to extracellular) | prostaglandin A2 [cytosol] ⇌ prostaglandin A2 [extracellular] | several | - | - | 12883891, 12856180, 11023036, 1554704, 18021224, 4553030, 793184, 8725559, 8781017, 12739169
transport of urate (cytosol to extracellular) | ATP [cytosol] + H2O [cytosol] + urate [cytosol] → ADP [cytosol] + H+ [cytosol] + Pi [cytosol] + urate [extracellular] | several | - | ABCC4 | 16586096
transport of urate (cytosol to extracellular) | urate [extracellular] → urate [cytosol] | several | - | SLC2A9 | -
transport of retinoate (cytosol to extracellular) | retinoate [cytosol] ⇌ retinoate [extracellular] | several | - | - | -
transport of retinoate (cytosol to endoplasmic reticulum) | retinoate [cytosol] → retinoate [endoplasmic reticulum] | several | - | - | -
Propionate Transport by Smct1 | Na+ [extracellular] + propanoate [extracellular] ⇌ Na+ [cytosol] + propanoate [cytosol] | several | - | SLC5A8 | -
Pyruvate Transport by Smct1 | Na+ [extracellular] + pyruvate [extracellular] ⇌ Na+ [cytosol] + pyruvate [cytosol] | several | - | SLC5A8 | -
transport of chloride and formate (cytosol to extracellular) | chloride [extracellular] + 2 formate [cytosol] → chloride [cytosol] + 2 formate [extracellular] | several | - | SLC26A4 | -
transport of chloride and formate (cytosol to extracellular) | 2 chloride [extracellular] + formate [cytosol] → 2 chloride [cytosol] + formate [extracellular] | several | - | SLC26A6 | -
transport of formate (cytosol to nucleus) | formate [cytosol] ⇌ formate [nucleus] | several | - | - | -
Transport of Prostaglandin E3, Intracellular | prostaglandin E3 [nucleus] ⇌ prostaglandin E3 [cytosol] | several | - | - | -
transport of prostaglandin D3 (cytosol to extracellular) | prostaglandin D3 [cytosol] ⇌ prostaglandin D3 [extracellular] | several | - | SLC22A10 | 12883891, 12856180, 11023036, 1554704, 18021224, 4553030, 793184, 8725559, 8781017, 12739169
transport of arachidonate (cytosol to extracellular) | arachidonate [extracellular] + Na+ [extracellular] → arachidonate [cytosol] + Na+ [cytosol] | several | 6.2.1.- | SLC27A6 or SLC27A1 or SLC27A3 or SLC27A4 | -
Arachidonate (N-C18:1) Transport by FATP | arachidonate [extracellular] + ATP [cytosol] + CoA [cytosol] → AMP [cytosol] + arachidonoyl-CoA [cytosol] + PPi [cytosol] | several | - | SLC27A1 or SLC27A4 | -
Fatty Acid Intracellular Transport | arachidonoyl-CoA [cytosol] ⇌ arachidonoyl-CoA [peroxisome] | several | 2.3.1.21 | - | -
transport of arachidonyl-CoA (cytosol to peroxisome) | arachidonoyl-CoA [cytosol] + ATP [cytosol] + H2O [cytosol] → ADP [cytosol] + arachidonoyl-CoA [peroxisome] + H+ [cytosol] + Pi [cytosol] | several | - | IDH3G or PDZD4 or ABCD1 or PNCK or BCAP31 | 18619829
transport of chloride (cytosol to extracellular) | 2 chloride [extracellular] + Na+ [extracellular] + NH4+ [extracellular] → 2 chloride [cytosol] + Na+ [cytosol] + NH4+ [cytosol] | several | - | SLC12A2 or SLC12A1 | -
transport of chloride (cytosol to extracellular) | chloride [extracellular] + NH4+ [extracellular] → chloride [cytosol] + NH4+ [cytosol] | several | - | SLC12A7 or SLC12A4 or SLC12A6 | -
transport of chloride and iodide (cytosol to extracellular) | chloride [extracellular] + iodide [cytosol] → chloride [cytosol] + iodide [extracellular] | several | - | SLC26A4 | 15155570, 18565999
transport of iodide (cytosol to extracellular) | iodide [extracellular] + 2 Na+ [extracellular] → iodide [cytosol] + 2 Na+ [cytosol] | several | - | SLC5A5 | 9341168, 12488351
transport of iodide (cytosol to endoplasmic reticulum) | iodide [cytosol] ⇌ iodide [endoplasmic reticulum] | several | - | - | -
transport of iodide (cytosol to extracellular) | iodide [cytosol] → iodide [extracellular] | several | - | SLC5A8 | -
Transport of Guanidinoacetic Acid | chloride [extracellular] + guanidinoacetate [extracellular] + 2 Na+ [extracellular] → chloride [cytosol] + guanidinoacetate [cytosol] + 2 Na+ [cytosol] | several | - | - | -
Transport of Guanidinoacetic Acid | guanidinoacetate [extracellular] ⇌ guanidinoacetate [cytosol] | several | - | - | -
transport of beta-alanine and chloride (cytosol to extracellular) | beta-alanine [extracellular] + chloride [extracellular] + 2 Na+ [extracellular] → beta-alanine [cytosol] + chloride [cytosol] + 2 Na+ [cytosol] | several | - | SLC6A6 or SLC6A14 | -
transport of beta-alanine (cytosol to mitochondria) | beta-alanine [cytosol] ⇌ beta-alanine [mitochondria] | several | - | - | 10721894, 11787643, 12269802, 12504794, 16955229, 17401668, 18599538, 3132542, 487087, 551321, 6418146, 7731061, 8010975, 8382624, 8654117, 8899554, 911815, 917262
transport of beta-alanine (cytosol to extracellular) | ATP [cytosol] + 3 beta-alanine [cytosol] + H2O [cytosol] → ADP [cytosol] + 3 beta-alanine [extracellular] + H+ [cytosol] + Pi [cytosol] | several | - | SLC32A1 | -